Carbohydrate metabolism: TCA cycle in an organism or community that the file does not name
Subsystem of iRJ1321_auto (svooss/iSO1949_N_oceanica-GEM), a genome-scale metabolic model of an organism or community that the file does not name. It holds 14 reactions and 19 genes.

1. malate dehydrogenase (oxaloacetate-decarboxylating) (nadp+), EC 1.1.1.38, 1.1.1.40
   Nicotinamide adenine dinucleotide phosphate + L-Malate <=> Reduced nicotinamide adenine dinucleotide phosphate + Carbon dioxide + Pyruvate  (chloroplast)
   Genes: Naga_100957g1 or Naga_103832g1 or Naga_100014g76

2. pyruvate carboxylase, EC 6.4.1.1
   Adenosine 5-triphosphate + Pyruvate + Bicarbonate => Proton + Oxaloacetate + Adenosine 5-diphosphate + Orthophosphate  (cytoplasm)
   Genes: Naga_101620g1 or Naga_100002g147

3. Malate dehydrogenase (nadp+), EC 1.1.1.82
   Proton + Oxaloacetate + Reduced nicotinamide adenine dinucleotide phosphate => Nicotinamide adenine dinucleotide phosphate + L-Malate  (cytoplasm)
   Genes: Naga_100256g6

4. atp citrate synthase, EC 2.3.3.8
   Adenosine 5-triphosphate + Coenzyme A + Citrate => Oxaloacetate + Adenosine 5-diphosphate + Orthophosphate + Acetyl coenzyme A  (cytoplasm)
   Genes: Naga_100031g28 or Naga_100024g24

5. succinate---coa ligase (gdp-forming), EC 6.2.1.4
   Orthophosphate + Succinyl coenzyme A + Guanosine 5-diphosphate => Coenzyme A + Succinate + Guanosine 5-triphosphate  (mitochondrion)
   Genes: Naga_100047g7 or Naga_100031g28

6. succinate dehydrogenase, EC 1.3.5.1
   Succinate + ubiquinone => Fumarate + ubiquinol  (mitochondrion)
   Genes: Naga_100997g3 or Naga_100015g37

7. fumarate hydratase, EC 4.2.1.2
   Water + Fumarate <=> L-Malate  (mitochondrion)
   Genes: Naga_100031g3 or Naga_100003g62

8. malate dehydrogenase (decarboxylating), EC 1.1.1.39
   Nicotinamide adenine dinucleotide + L-Malate => Pyruvate + Carbon dioxide + Reduced nicotinamide adenine dinucleotide  (mitochondrion)
   Genes: Naga_100957g1 or Naga_103832g1

9. malate dehydrogenase, EC 1.1.1.37
   Nicotinamide adenine dinucleotide + L-Malate <=> Oxaloacetate + Proton + Reduced nicotinamide adenine dinucleotide  (mitochondrion)
   Genes: Naga_100855g2 or Naga_100008g23

10. citrate (si)-synthase, EC 2.3.3.1
   Oxaloacetate + Water + Acetyl coenzyme A => Proton + Coenzyme A + Citrate  (mitochondrion)
   Genes: Naga_100030g22 or Naga_100015g11

11. citrate hydro-lyase (cis-aconitate-forming), EC 4.2.1.3
   Citrate <=> Water + cis-Aconitic acid  (mitochondrion)
   Genes: Naga_100003g67

12. isocitrate hydro-lyase (cis-aconitate-forming), EC 4.2.1.3
   Water + cis-Aconitic acid <=> Isocitrate  (mitochondrion)
   Genes: Naga_100003g67

13. isocitrate dehydrogenase (nadp+), EC 1.1.1.42
   Nicotinamide adenine dinucleotide phosphate + Isocitrate => 2-Oxoglutarate + Carbon dioxide + Reduced nicotinamide adenine dinucleotide phosphate  (mitochondrion)
   Genes: Naga_100022g53

14. isocitrate dehydrogenase (nadp+), EC 1.1.1.42
   Nicotinamide adenine dinucleotide phosphate + Isocitrate => 2-Oxoglutarate + Reduced nicotinamide adenine dinucleotide phosphate + Carbon dioxide  (chloroplast)
   Genes: Naga_100022g53